One subsystem of m9-EX_glc__D_e:10.0-EX_thr__L_e:6.67Context_Model (extrevaro/e-merlin), a genome-scale metabolic model of Escherichia coli str. K-12 substr. MG1655: 270 reactions and 7 genes (part 1 of 2).
The model file names no subsystems; reactions are grouped by the subsystem or pathway that their identifiers have in BiGG, VMH, KEGG or MetaCyc, so a group may be only a fragment of its pathway.

reaction | equation | compartment | EC | gene rule | PMID
(R)-Propane-1,2-diol transport via diffusion (extracellular to periplasm) | (R)-Propane-1,2-diol [extracellular space] ⇌ (R)-Propane-1,2-diol [periplasm] | several | - | phoE or ompF or ompN or ompC | -
(S)-Propane-1,2-diol transport via diffusion (extracellular to periplasm) | (S)-Propane-1,2-diol [extracellular space] ⇌ (S)-Propane-1,2-diol [periplasm] | several | - | phoE or ompF or ompN or ompC | -
23cAMP transport via diffusion (extracellular to periplasm) | 2',3'-Cyclic AMP [extracellular space] ⇌ 2',3'-Cyclic AMP [periplasm] | several | - | phoE or ompF or ompN or ompC | -
23cCMP transport via diffusion (extracellular to periplasm) | 2',3'-Cyclic CMP [extracellular space] ⇌ 2',3'-Cyclic CMP [periplasm] | several | - | phoE or ompF or ompN or ompC | -
23cGMP transport via diffusion (extracellular to periplasm) | 2',3'-Cyclic GMP [extracellular space] ⇌ 2',3'-Cyclic GMP [periplasm] | several | - | phoE or ompF or ompN or ompC | -
23cUMP transport via diffusion (extracellular to periplasm) | 2',3'-Cyclic UMP [extracellular space] ⇌ 2',3'-Cyclic UMP [periplasm] | several | - | phoE or ompF or ompN or ompC | -
2,3-diaminopropionate transport via diffusion | 2,3-diaminopropionate [extracellular space] ⇌ 2,3-diaminopropionate [periplasm] | several | - | phoE or ompF or ompN or ompC | -
Meso-2,6-Diaminoheptanedioate transport via diffusion (extracellular to periplasm) | Meso-2,6-Diaminoheptanedioate [extracellular space] ⇌ Meso-2,6-Diaminoheptanedioate [periplasm] | several | - | phoE or ompF or ompN or ompC | -
Dihydroxyphenylacetaldehyde transport via diffusion (extracellular to periplasm) | 3,4-Dihydroxyphenylacetaldehyde [extracellular space] ⇌ 3,4-Dihydroxyphenylacetaldehyde [periplasm] | several | - | phoE or ompF or ompN or ompC | -
3AMP transport via diffusion (extracellular to periplasm) | 3 AMP C10H12N5O7P [extracellular space] ⇌ 3 AMP C10H12N5O7P [periplasm] | several | - | phoE or ompF or ompN or ompC | -
3CMP transport via diffusion (extracellular to periplasm) | 3 CMP C9H12N3O8P [extracellular space] ⇌ 3 CMP C9H12N3O8P [periplasm] | several | - | phoE or ompF or ompN or ompC | -
3GMP transport via diffusion (extracellular to periplasm) | Guanosine 3 phosphate C10H12N5O8P [extracellular space] ⇌ Guanosine 3 phosphate C10H12N5O8P [periplasm] | several | - | phoE or ompF or ompN or ompC | -
5-Methylthio-D-ribose transport via proton diffusion (extracellular to periplasm) | 5-Methylthio-D-ribose [extracellular space] ⇌ 5-Methylthio-D-ribose [periplasm] | several | - | phoE or ompF or ompN or ompC | -
4-aminobutyrate transport via diffusion (extracellular to periplasm) | 4-Aminobutanoate [extracellular space] ⇌ 4-Aminobutanoate [periplasm] | several | - | phoE or ompF or ompN or ompC | -
3-hydroxypropionate transport via diffusion (extracellular to periplasm) | 3-Hydroxypropanoate [extracellular space] ⇌ 3-Hydroxypropanoate [periplasm] | several | - | phoE or ompF or ompN or ompC | -
Acetoacetate transport via diffusion (extracellular to periplasm) | Acetoacetate [extracellular space] ⇌ Acetoacetate [periplasm] | several | - | phoE or ompF or ompN or ompC | -
Acetaldehyde transport via diffusion (extracellular to periplasm) | Acetaldehyde [extracellular space] ⇌ Acetaldehyde [periplasm] | several | - | phoE or ompF or ompN or ompC | -
N-acetyl-D-galactosamine 1-phosphate transport via diffusion (extracellular to periplasm) | N-Acetyl-D-galactosamine 1-phosphate [extracellular space] ⇌ N-Acetyl-D-galactosamine 1-phosphate [periplasm] | several | - | phoE or ompF or ompN or ompC | -
N-acetyl-D-galactosamine transport via diffusion (extracellular to periplasm) | N-Acetyl-D-galactosamine [extracellular space] ⇌ N-Acetyl-D-galactosamine [periplasm] | several | - | phoE or ompF or ompN or ompC | -
N-acetyl-D-glucosamine 1-phosphate transport via diffusion (extracellular to periplasm) | N-Acetyl-D-glucosamine 1-phosphate [extracellular space] ⇌ N-Acetyl-D-glucosamine 1-phosphate [periplasm] | several | - | phoE or ompF or ompN or ompC | -
N-Acetyl-D-glucosamine transport via diffusion (extracellular to periplasm) | N-Acetyl-D-glucosamine [extracellular space] ⇌ N-Acetyl-D-glucosamine [periplasm] | several | - | phoE or ompF or ompN or ompC | -
N-acetyl-D-mannosamine transport via diffusion (extracellular to periplasm) | N-Acetyl-D-mannosamine [extracellular space] ⇌ N-Acetyl-D-mannosamine [periplasm] | several | - | phoE or ompF or ompN or ompC | -
N-acetylmuramate transport via diffusion (extracellular to periplasm) | N-Acetylmuramate [extracellular space] → N-Acetylmuramate [periplasm] | several | - | phoE or ompF or ompN or ompC | -
LalaDgluMdap (tripeptide) transport via diffusion (extracellular to periplasm) | L-alanine-D-glutamate-meso-2,6-diaminoheptanedioate [extracellular space] ⇌ L-alanine-D-glutamate-meso-2,6-diaminoheptanedioate [periplasm] | several | - | phoE or ompF or ompN or ompC | -
3UMP transport via diffusion (extracellular to periplasm) | 3 UMP C9H11N2O9P [extracellular space] ⇌ 3 UMP C9H11N2O9P [periplasm] | several | - | phoE or ompF or ompN or ompC | -
4-hydroxyphenylacetaldehyde transport via diffusion (extracellular to periplasm) | 4-Hydroxyphenylacetaldehyde [extracellular space] ⇌ 4-Hydroxyphenylacetaldehyde [periplasm] | several | - | phoE or ompF or ompN or ompC | -
LalaDgluMdapDala (pentapeptide) transport via diffusion (extracellular to periplasm) | L-alanine-D-glutamate-meso-2,6-diaminoheptanedioate-D-alanine [extracellular space] ⇌ L-alanine-D-glutamate-meso-2,6-diaminoheptanedioate-D-alanine [periplasm] | several | - | phoE or ompF or ompN or ompC | -
5-Dehydro-D-gluconate transport via diffusion (extracellular to periplasm) | 5-Dehydro-D-gluconate [extracellular space] ⇌ 5-Dehydro-D-gluconate [periplasm] | several | - | phoE or ompF or ompN or ompC | -
Agmatine transport via diffusion (extracellular to periplasm) | Agmatine [extracellular space] ⇌ Agmatine [periplasm] | several | - | phoE or ompF or ompN or ompC | -
O-Acetyl-L-serine transport via diffusion (extracellular to periplasm) | O-Acetyl-L-serine [extracellular space] ⇌ O-Acetyl-L-serine [periplasm] | several | - | phoE or ompF or ompN or ompC | -
Acetate transport via diffusion (extracellular to periplasm) | Acetate [extracellular space] ⇌ Acetate [periplasm] | several | - | phoE or ompF or ompN or ompC | -
Alpha-ketoglutarate transport via diffusion (extracellular to periplasm) | 2-Oxoglutarate [extracellular space] ⇌ 2-Oxoglutarate [periplasm] | several | - | phoE or ompF or ompN or ompC | -
Adenine transport via diffusion (extracellular to periplasm) | Adenine [extracellular space] ⇌ Adenine [periplasm] | several | - | phoE or ompF or ompN or ompC | -
D-alanyl-D-alanine (DalaDala) transport via diffusion (extracellular to periplasm) | D-Alanyl-D-alanine [extracellular space] ⇌ D-Alanyl-D-alanine [periplasm] | several | - | phoE or ompF or ompN or ompC | -
L-alanine transport via diffusion (extracellular to periplasm) | L-Alanine [extracellular space] ⇌ L-Alanine [periplasm] | several | - | phoE or ompF or ompN or ompC | -
Allantoin transport via diffusion (extracellular to periplasm) | Allantoin [extracellular space] ⇌ Allantoin [periplasm] | several | - | phoE or ompF or ompN or ompC | -
Allose transport via diffusion (extracellular to periplasm) | D-Allose [extracellular space] ⇌ D-Allose [periplasm] | several | - | phoE or ompF or ompN or ompC | -
L-ascorbate transport via diffusion (extracellular to periplasm) | L-Ascorbate [extracellular space] ⇌ L-Ascorbate [periplasm] | several | - | phoE or ompF or ompN or ompC | -
L-asparagine transport via diffusion (extracellular to periplasm) | L-Asparagine [extracellular space] ⇌ L-Asparagine [periplasm] | several | - | phoE or ompF or ompN or ompC | -
Arsenite transport via diffusion (extracellular to periplasm) | Arsenite [extracellular space] ⇌ Arsenite [periplasm] | several | - | phoE or ompF or ompN or ompC | -
AMP transport via diffusion (extracellular to periplasm) | AMP C10H12N5O7P [extracellular space] ⇌ AMP C10H12N5O7P [periplasm] | several | - | phoE or ompF or ompN or ompC | -
GlcNAc-anhMurNAc transport via diffusion (extracellular to periplasm) | N-Acetyl-D-glucosamine(anhydrous)N-Acetylmuramic acid [extracellular space] ⇌ N-Acetyl-D-glucosamine(anhydrous)N-Acetylmuramic acid [periplasm] | several | - | phoE or ompF or ompN or ompC | -
L-aspartate transport via diffusion (extracellular to periplasm) | L-Aspartate [extracellular space] ⇌ L-Aspartate [periplasm] | several | - | phoE or ompF or ompN or ompC | -
Cadmium (Cd+2) transport via diffusion (extracellular to periplasm) | Cadmium [extracellular space] ⇌ Cadmium [periplasm] | several | - | phoE or ompF or ompN or ompC | -
Beta-alanine transport via diffusion (extracellular to periplasm) | Beta-Alanine [extracellular space] ⇌ Beta-Alanine [periplasm] | several | - | phoE or ompF or ompN or ompC | -
Biotin transport via diffusion (extracellular to periplasm) | Biotin [extracellular space] ⇌ Biotin [periplasm] | several | - | phoE or ompF or ompN or ompC | -
Butanesulfonate transport via diffusion (extracellular to periplasm) | Butanesulfonate [extracellular space] ⇌ Butanesulfonate [periplasm] | several | - | phoE or ompF or ompN or ompC | -
L-Cysteinylglycine transport via diffusion (extracellular to periplasm) | Cys Gly C5H10N2O3S [extracellular space] ⇌ Cys Gly C5H10N2O3S [periplasm] | several | - | phoE or ompF or ompN or ompC | -
Choline transport via diffusion (extracellular to periplasm) | Choline C5H14NO [extracellular space] ⇌ Choline C5H14NO [periplasm] | several | - | phoE or ompF or ompN or ompC | -
Butyrate transport via diffusion (extracellular to periplasm) | Butyrate (n-C4:0) [extracellular space] ⇌ Butyrate (n-C4:0) [periplasm] | several | - | phoE or ompF or ompN or ompC | -
Calcium (Ca+2) transport via diffusion (extracellular to periplasm) | Calcium [extracellular space] ⇌ Calcium [periplasm] | several | 3.6.3.8 | phoE or ompF or ompN or ompC | -
Chitobiose transport via diffusion (extracellular to periplasm) | N,N'-diacetylchitobiose [extracellular space] ⇌ N,N'-diacetylchitobiose [periplasm] | several | - | phoE or ompF or ompN or ompC | -
Citrate transport via diffusion (extracellular to periplasm) | Citrate [extracellular space] ⇌ Citrate [periplasm] | several | - | phoE or ompF or ompN or ompC | -
Chloride (Cl-1) transport via diffusion (extracellular to periplasm) | Chloride [extracellular space] ⇌ Chloride [periplasm] | several | - | phoE or ompF or ompN or ompC | -
CMP transport via diffusion (extracellular to periplasm) | CMP C9H12N3O8P [extracellular space] ⇌ CMP C9H12N3O8P [periplasm] | several | - | phoE or ompF or ompN or ompC | -
Chloramphenicol transport via diffusion (extracellular to periplasm) | Chloramphenicol [extracellular space] ⇌ Chloramphenicol [periplasm] | several | - | phoE or ompF or ompN or ompC | -
CO2 transport via diffusion (extracellular to periplasm) | CO2 [extracellular space] ⇌ CO2 [periplasm] | several | - | phoE or ompF or ompN or ompC | -
Cobalt (Co+2) transport via diffusion (extracellular to periplasm) | Co2+ [extracellular space] ⇌ Co2+ [periplasm] | several | - | phoE or ompF or ompN or ompC | -
Cyanide transport via diffusion (extracellular to periplasm) | Hydrogen cyanide [extracellular space] ⇌ Hydrogen cyanide [periplasm] | several | - | phoE or ompF or ompN or ompC | -
Cyanate transport via diffusion (extracellular to periplasm) | Cyanate [extracellular space] ⇌ Cyanate [periplasm] | several | - | phoE or ompF or ompN or ompC | -
D-cysteine transport via diffusion (extracellular to periplasm) | D-Cysteine [extracellular space] ⇌ D-Cysteine [periplasm] | several | - | phoE or ompF or ompN or ompC | -
L-cysteine transport via diffusion (extracellular to periplasm) | L-Cysteine [extracellular space] ⇌ L-Cysteine [periplasm] | several | - | phoE or ompF or ompN or ompC | -
D-carnitine transport via diffusion (extracellular to periplasm) | D-Carnitine [extracellular space] ⇌ D-Carnitine [periplasm] | several | - | phoE or ompF or ompN or ompC | -
L-carnitine transport via diffusion (extracellular to periplasm) | L-Carnitine [extracellular space] ⇌ L-Carnitine [periplasm] | several | - | phoE or ompF or ompN or ompC | -
Cytidine transport via diffusion (extracellular to periplasm) | Cytidine [extracellular space] ⇌ Cytidine [periplasm] | several | - | phoE or ompF or ompN or ompC | -
Cytosine transport via diffusion (extracellular to periplasm) | Cytosine [extracellular space] ⇌ Cytosine [periplasm] | several | - | phoE or ompF or ompN or ompC | -
D-lactate transport via diffusion (extracellular to periplasm) | D-Lactate [extracellular space] ⇌ D-Lactate [periplasm] | several | - | phoE or ompF or ompN or ompC | -
Copper (Cu+2) transport via diffusion (extracellular to periplasm) | Copper [extracellular space] ⇌ Copper [periplasm] | several | - | phoE or ompF or ompN or ompC | -
Copper (Cu+1) transport via diffusion (extracellular to periplasm) | Cu+ [extracellular space] ⇌ Cu+ [periplasm] | several | - | phoE or ompF or ompN or ompC | -
D-Alanine transport via diffusion (extracellular to periplasm) | D-Alanine [extracellular space] ⇌ D-Alanine [periplasm] | several | - | phoE or ompF or ompN or ompC | -
DAMP transport via diffusion (extracellular to periplasm) | DAMP C10H12N5O6P [extracellular space] ⇌ DAMP C10H12N5O6P [periplasm] | several | - | phoE or ompF or ompN or ompC | -
2-dehydro-3-deoxy-D-gluconate transport via diffusion (extracellular to periplasm) | 2-Dehydro-3-deoxy-D-gluconate [extracellular space] ⇌ 2-Dehydro-3-deoxy-D-gluconate [periplasm] | several | - | phoE or ompF or ompN or ompC | -
1,5-Diaminopentane transport via diffusion (extracellular to periplasm) | 1,5-Diaminopentane [extracellular space] ⇌ 1,5-Diaminopentane [periplasm] | several | - | phoE or ompF or ompN or ompC | -
DGMP transport via diffusion (extracellular to periplasm) | DGMP C10H12N5O7P [extracellular space] ⇌ DGMP C10H12N5O7P [periplasm] | several | - | phoE or ompF or ompN or ompC | -
Deoxyguanosine transport via diffusion (extracellular to periplasm) | Deoxyguanosine [extracellular space] ⇌ Deoxyguanosine [periplasm] | several | - | phoE or ompF or ompN or ompC | -
Arbutin transport via diffusion (extracellular to periplasm) | Arbutin C12H16O7 [extracellular space] → Arbutin C12H16O7 [periplasm] | several | - | phoE or ompF or ompN or ompC | -
Decanoate transport via diffusion (extracellular to periplasm) | Decanoate (n-C10:0) [extracellular space] ⇌ Decanoate (n-C10:0) [periplasm] | several | - | phoE or ompF or ompN or ompC | -
Dihydroxyacetone transport via diffusion (extracellular to periplasm) | Dihydroxyacetone [extracellular space] ⇌ Dihydroxyacetone [periplasm] | several | - | phoE or ompF or ompN or ompC | -
DCMP transport via diffusion (extracellular to periplasm) | DCMP C9H12N3O7P [extracellular space] ⇌ DCMP C9H12N3O7P [periplasm] | several | - | phoE or ompF or ompN or ompC | -
L-arabinose transport via diffusion (extracellular to periplasm) | L-Arabinose [extracellular space] ⇌ L-Arabinose [periplasm] | several | - | phoE or ompF or ompN or ompC | -
Dopamine transport via diffusion (extracellular to periplasm) | Dopamine [extracellular space] ⇌ Dopamine [periplasm] | several | - | phoE or ompF or ompN or ompC | -
Doxorubicin transport via diffusion (extracellular to periplasm) | Doxorubicin [extracellular space] ⇌ Doxorubicin [periplasm] | several | - | phoE or ompF or ompN or ompC | -
D-serine transport via diffusion (extracellular to periplasm) | D-Serine [extracellular space] ⇌ D-Serine [periplasm] | several | - | phoE or ompF or ompN or ompC | -
DIMP transport via diffusion (extracellular to periplasm) | DIMP C10H12N4O7P [extracellular space] ⇌ DIMP C10H12N4O7P [periplasm] | several | - | phoE or ompF or ompN or ompC | -
Deoxyinosine transport via diffusion (extracellular to periplasm) | Deoxyinosine [extracellular space] ⇌ Deoxyinosine [periplasm] | several | - | phoE or ompF or ompN or ompC | -
DTMP transport via diffusion (extracellular to periplasm) | DTMP C10H13N2O8P [extracellular space] ⇌ DTMP C10H13N2O8P [periplasm] | several | - | phoE or ompF or ompN or ompC | -
DUMP transport via diffusion (extracellular to periplasm) | DUMP C9H11N2O8P [extracellular space] ⇌ DUMP C9H11N2O8P [periplasm] | several | - | phoE or ompF or ompN or ompC | -
L-arginine transport via diffusion (extracellular to periplasm) | L-Arginine [extracellular space] ⇌ L-Arginine [periplasm] | several | - | phoE or ompF or ompN or ompC | -
Dimethyl sulfoxide transport via diffusion (extracellular to periplasm) | Dimethyl sulfoxide [extracellular space] ⇌ Dimethyl sulfoxide [periplasm] | several | - | phoE or ompF or ompN or ompC | -
Dimethyl sulfide transport via diffusion (extracellular to periplasm) | Dimethyl sulfide [extracellular space] ⇌ Dimethyl sulfide [periplasm] | several | - | phoE or ompF or ompN or ompC | -
Ethanolamine transport via diffusion (extracellular) | Ethanolamine [extracellular space] ⇌ Ethanolamine [periplasm] | several | - | phoE or ompF or ompN or ompC | -
Ethanesulfonate transport via diffusion (extracellular to periplasm) | Ethanesulfonate [extracellular space] ⇌ Ethanesulfonate [periplasm] | several | - | phoE or ompF or ompN or ompC | -
Ethanol transport via diffusion (extracellular to periplasm) | Ethanol [extracellular space] ⇌ Ethanol [periplasm] | several | - | phoE or ompF or ompN or ompC | -
Fructose 6-phosphate transport via diffusion (extracellular to periplasm) | D-Fructose 6-phosphate [extracellular space] ⇌ D-Fructose 6-phosphate [periplasm] | several | - | phoE or ompF or ompN or ompC | -
Formate transport via diffusion (extracellular to periplasm) | Formate [extracellular space] ⇌ Formate [periplasm] | several | - | phoE or ompF or ompN or ompC | -
Fructoselysine transporter via diffusion (extracellular) | Fructoselysine [extracellular space] ⇌ Fructoselysine [periplasm] | several | - | phoE or ompF or ompN or ompC | -
D-fructuronate transport via diffusion (extracellular) | D-Fructuronate [extracellular space] ⇌ D-Fructuronate [periplasm] | several | - | phoE or ompF or ompN or ompC | -
D-fructose transport via diffusion (extracellular to periplasm) | D-Fructose [extracellular space] ⇌ D-Fructose [periplasm] | several | - | phoE or ompF or ompN or ompC | -
L-fucose transport via diffusion (extracellular to periplasm) | L-Fucose [extracellular space] ⇌ L-Fucose [periplasm] | several | - | phoE or ompF or ompN or ompC | -
Fumarate transport via diffusion (extracellular to periplasm) | Fumarate [extracellular space] ⇌ Fumarate [periplasm] | several | - | phoE or ompF or ompN or ompC | -
Fusidic acid transport via diffusion (extracellular to periplasm) | Fusidic acid [extracellular space] ⇌ Fusidic acid [periplasm] | several | - | phoE or ompF or ompN or ompC | -
D-glucose 1-phosphate transport via diffusion | D-Glucose 1-phosphate [extracellular space] ⇌ D-Glucose 1-phosphate [periplasm] | several | - | phoE or ompF or ompN or ompC | -
Formaldehyde transport via diffusion (extracellular to periplasm) | Formaldehyde [extracellular space] ⇌ Formaldehyde [periplasm] | several | - | phoE or ompF or ompN or ompC | -
Glycero-3-phosphocholine transport via diffusion (extracellular to periplasm) | Sn-Glycero-3-phosphocholine [extracellular space] ⇌ Sn-Glycero-3-phosphocholine [periplasm] | several | - | phoE or ompF or ompN or ompC | -
Glycero-3-phosphoethanolamine transport via diffusion (extracellular to periplasm) | Sn-Glycero-3-phosphoethanolamine [extracellular space] ⇌ Sn-Glycero-3-phosphoethanolamine [periplasm] | several | - | phoE or ompF or ompN or ompC | -
Glycerophoglycerol transport via diffusion (extracellular to periplasm) | Glycerophosphoglycerol [extracellular space] ⇌ Glycerophosphoglycerol [periplasm] | several | - | phoE or ompF or ompN or ompC | -
Glycero-3-phospho-1-inositol transport via diffusion (extracellular to periplasm) | Sn-Glycero-3-phospho-1-inositol [extracellular space] ⇌ Sn-Glycero-3-phospho-1-inositol [periplasm] | several | - | phoE or ompF or ompN or ompC | -
Glycerophosphserine transport via diffusion (extracellular to periplasm) | Glycerophosphoserine [extracellular space] ⇌ Glycerophosphoserine [periplasm] | several | - | phoE or ompF or ompN or ompC | -
Iron (II) transport via diffusion (extracellular to periplasm) | Fe2+ [extracellular space] ⇌ Fe2+ [periplasm] | several | - | phoE or ompF or ompN or ompC | -
Glucose 6-phosphate transport via diffusion (extracellular to periplasm) | D-Glucose 6-phosphate [extracellular space] ⇌ D-Glucose 6-phosphate [periplasm] | several | - | phoE or ompF or ompN or ompC | -
D-galactose 1-phosphate transport via diffusion (extracellular to periplasm) | Alpha-D-Galactose 1-phosphate [extracellular space] ⇌ Alpha-D-Galactose 1-phosphate [periplasm] | several | - | phoE or ompF or ompN or ompC | -
Beta D-galactose transport via diffusion (extracellular to periplasm) | Beta D-Galactose [extracellular space] ⇌ Beta D-Galactose [periplasm] | several | - | phoE or ompF or ompN or ompC | -
D-gluconate transport via diffusion (extracellular to periplasm) | D-Gluconate [extracellular space] ⇌ D-Gluconate [periplasm] | several | - | phoE or ompF or ompN or ompC | -
L-galactonate transport via diffusion (extracellular to periplasm) | L-Galactonate [extracellular space] ⇌ L-Galactonate [periplasm] | several | - | phoE or ompF or ompN or ompC | -
D-galactonate transport via diffusion (extracellular to periplasm) | D-Galactonate [extracellular space] ⇌ D-Galactonate [periplasm] | several | - | phoE or ompF or ompN or ompC | -
D-galactarte transport via diffusion (extracellular to periplasm) | D-Galactarate [extracellular space] ⇌ D-Galactarate [periplasm] | several | - | phoE or ompF or ompN or ompC | -
D-glucarate transport via diffusion (extracellular to periplasm) | D-Glucarate [extracellular space] ⇌ D-Glucarate [periplasm] | several | - | phoE or ompF or ompN or ompC | -
D-glucuronate 1-phosphate transport via diffusion (extracellular to periplasm) | D-Glucuronate 1-phosphate [extracellular space] ⇌ D-Glucuronate 1-phosphate [periplasm] | several | - | phoE or ompF or ompN or ompC | -
Galactitol transport via diffusion (extracellular to periplasm) | Galactitol [extracellular space] ⇌ Galactitol [periplasm] | several | - | phoE or ompF or ompN or ompC | -
D-glucuronat transport via diffusion (extracellular to periplasm) | D-Glucuronate [extracellular space] ⇌ D-Glucuronate [periplasm] | several | - | phoE or ompF or ompN or ompC | -
D-galacturonate transport via diffusion (extracellular to periplasm) | D-Galacturonate [extracellular space] ⇌ D-Galacturonate [periplasm] | several | - | phoE or ompF or ompN or ompC | -
Glucose transport via diffusion (extracellular to periplasm) | D-Glucose [extracellular space] ⇌ D-Glucose [periplasm] | several | - | phoE or ompF or ompN or ompC | -
L-glutamine transport via diffusion (extracellular to periplasm) | L-Glutamine [extracellular space] ⇌ L-Glutamine [periplasm] | several | - | phoE or ompF or ompN or ompC | -
D-galactose transport via diffusion (extracellular to periplasm) | D-Galactose [extracellular space] ⇌ D-Galactose [periplasm] | several | - | phoE or ompF or ompN or ompC | -
D-glucosamine 6-phosphate transport via diffusion (extracellular to periplasm) | D-Glucosamine 6-phosphate [extracellular space] ⇌ D-Glucosamine 6-phosphate [periplasm] | several | - | phoE or ompF or ompN or ompC | -
D-glucosamine transport via diffusion (extracellular to periplasm) | D-Glucosamine [extracellular space] ⇌ D-Glucosamine [periplasm] | several | - | phoE or ompF or ompN or ompC | -
Gamma-butyrobetaine transport via diffusion (extracellular to periplasm) | Gamma-butyrobetaine [extracellular space] ⇌ Gamma-butyrobetaine [periplasm] | several | - | phoE or ompF or ompN or ompC | -
L-glutamate transport via diffusion (extracellular to periplasm) | L-Glutamate [extracellular space] ⇌ L-Glutamate [periplasm] | several | - | phoE or ompF or ompN or ompC | -
Glyceraldehyde transport via diffusion (extracellular to periplasm) | D-Glyceraldehyde [extracellular space] ⇌ D-Glyceraldehyde [periplasm] | several | - | phoE or ompF or ompN or ompC | -
GDP transport via diffusion (extracellular to periplasm) | GDP C10H12N5O11P2 [extracellular space] ⇌ GDP C10H12N5O11P2 [periplasm] | several | - | phoE or ompF or ompN or ompC | -
Iron (III) transport via diffusion (extracellular to periplasm) | Iron (Fe3+) [extracellular space] ⇌ Iron (Fe3+) [periplasm] | several | - | phoE or ompF or ompN or ompC | -
Glycine betaine transport via diffusion (extracellular to periplasm) | Glycine betaine [extracellular space] ⇌ Glycine betaine [periplasm] | several | - | phoE or ompF or ompN or ompC | -

Subsystem: Transport, Outer Membrane Porin